One subsystem of AGORA2 Staphylococcus epidermidis NIHLM095, a genome-scale metabolic model of Staphylococcus epidermidis NIHLM095, version 2.01: 23 reactions and 18 genes.

reaction | equation | compartment | EC | gene rule | PMID
acetyl-CoA C-acyltransferase (butanoyl-CoA) (r) | Acetyl-CoA + Butanoyl-CoA <-> 3-Oxohexanoyl-CoA + CoA | cytosol | 2.3.1.16 | (HMPREF9995_RS10470 or HMPREF9995_RS06755) or (HMPREF9995_RS06755 or WP_002494193.1 or HMPREF9995_RS10470 or WP_002473811.1) | -
acetyl-CoA C-acyltransferase (hexanoyl-CoA) (r) | Acetyl-CoA + Hexanoyl-CoA (n-C6:0CoA) <-> 3-Oxooctanoyl-CoA + CoA | cytosol | 2.3.1.16 | HMPREF9995_RS06755 or HMPREF9995_RS10470 | -
acetyl-CoA C-acyltransferase (octanoyl-CoA) (r) | Acetyl-CoA + Octanoyl-CoA (n-C8:0CoA) <-> 3-Oxodecanoyl-CoA + CoA | cytosol | 2.3.1.16 | HMPREF9995_RS10470 or HMPREF9995_RS06755 | -
acetyl-CoA C-acyltransferase (decanoyl-CoA) (r) | Acetyl-CoA + Decanoyl-CoA (n-C10:0CoA) <-> 3-Oxododecanoyl-CoA + CoA | cytosol | 2.3.1.16 | HMPREF9995_RS10470 or HMPREF9995_RS06755 | -
acetyl-CoA C-acyltransferase (dodecanoyl-CoA) (r) | Acetyl-CoA + Dodecanoyl-CoA (n-C12:0CoA) <-> 3-Oxotetradecanoyl-CoA + CoA | cytosol | 2.3.1.16 | HMPREF9995_RS06755 or HMPREF9995_RS10470 | -
acetyl-CoA C-acyltransferase (tetradecanoyl-CoA) (r) | Acetyl-CoA + Tetradecanoyl-CoA (n-C14:0CoA) <-> 3-oxopalmitoyl-CoA(4-) + CoA | cytosol | 2.3.1.16 | HMPREF9995_RS10470 or HMPREF9995_RS06755 | -
O-Acylcarnitine acylhydrolase | H2O + O-Acylcarnitine <-> R total + L-Carnitine + H+ | cytosol | - | HMPREF9995_RS09360 | -
Acetyl Coenzyme A Carboxylase | Acetyl-CoA + ATP + Bicarbonate -> ADP + H+ + Malonyl-CoA + phosphate | cytosol | 6.4.1.2 | HMPREF9995_RS03470 or HMPREF9995_RS03465 | -
Malonyl Coenzyme A-Acp Transacylase | acyl carrier protein + Malonyl-CoA <-> CoA + Malonyl-[acyl-carrier protein] | cytosol | 2.3.1.85 | HMPREF9995_RS05500 or WP_002476646.1 | -
Acetyl Coenzyme A Acp Transacylase | acyl carrier protein + Acetyl-CoA <-> Acetyl-ACP + CoA | cytosol | 2.3.1.38 | HMPREF9995_RS01990 and HMPREF9995_RS01985 | -
fatty-acid-CoA thioesterase (hexadecanoate) | H2O + Palmitoyl-CoA (n-C16:0CoA) -> CoA + H+ + Hexadecanoate (n-C16:0) | cytosol | 3.1.2.2, 3.1.2.22 | WP_002476703.1 | -
fatty-acid-CoA thioesterase (octadecanoate) | H2O + Stearoyl-CoA (n-C18:0CoA) -> CoA + H+ + octadecanoate (n-C18:0) | cytosol | 3.1.2.2 | WP_002476703.1 | -
fatty-acid-CoA thioesterase (octadecenoate) | H2O + Octadecenoyl-CoA (n-C18:1CoA) -> CoA + H+ + octadecenoate (n-C18:1) | cytosol | - | WP_002476703.1 | -
(3S)-3-Hydroxyacyl-CoA:NAD+ oxidoreductase | (S)-3-Hydroxyacyl-CoA + NAD+ <-> 3-Oxoacyl-CoA + H+ + NADH | cytosol | - | HMPREF9995_RS01100 or HMPREF9995_RS08580 or WP_002477110.1 | -
(S)-3-Hydroxybutanoyl-CoA:NADP+ oxidoreductase | 3-Hydroxybutanoyl-CoA + NADP+ <-> Acetoacetyl-CoA + 2 H+ + NADPH | cytosol | - | WP_002485988.1 | -
Palmitoyl Coenzyme A Hydrolase | H2O + alpha-Linolenoyl-CoA -> CoA + H+ + alpha-linolenate | cytosol | 3.1.2.2 | WP_002476703.1 | -
Palmitoyl Coenzyme A Hydrolase | H2O + timnodonyl coenzyme A -> CoA + H+ + timnodonic acid C20:5, n-3 | cytosol | 3.1.2.2 | WP_002476703.1 | -
Palmitoyl Coenzyme A Hydrolase | cervonyl coenzyme A + H2O -> CoA + cervonic acid, C22:6 n-3 + H+ | cytosol | 3.1.2.2 | WP_002476703.1 | -
Palmitoyl Coenzyme A Hydrolase | H2O + linoleic coenzyme A -> CoA + H+ + linoleate | cytosol | 3.1.2.2 | WP_002476703.1 | -
Palmitoyl Coenzyme A Hydrolase | H2O + gamma-linolenoyl-CoA(4-) -> CoA + H+ + gamma-linolenate | cytosol | 3.1.2.2 | WP_002476703.1 | -
Palmitoyl Coenzyme A Hydrolase | dihomo-gamma-linolenyl coenzyme A + H2O -> CoA + dihomo-gamma-linolenic acid (n-6) + H+ | cytosol | 3.1.2.2 | WP_002476703.1 | -
Palmitoyl Coenzyme A Hydrolase | arachidonoyl-CoA(4-) + H2O -> arachidonate + CoA + H+ | cytosol | 3.1.2.2 | WP_002476703.1 | -
Palmitoyl-CoA:retinol O-acyltransferase | O2 + Palmitoyl-CoA (n-C16:0CoA) + All-trans-Retinol -> Retinyl Palmitate + CoA + H2O | cytosol | - | HMPREF9995_RS10540 or WP_002494199.1 | -

Genes: HMPREF9995_RS10470, HMPREF9995_RS06755, WP_002494193.1, WP_002473811.1, HMPREF9995_RS09360, HMPREF9995_RS03470, HMPREF9995_RS03465, HMPREF9995_RS01990, HMPREF9995_RS01985, WP_002476703.1, HMPREF9995_RS01100, HMPREF9995_RS08580, WP_002477110.1, WP_002485988.1, HMPREF9995_RS05500, WP_002476646.1, HMPREF9995_RS10540, WP_002494199.1

Subsystem: Fatty acid oxidation